AGORA2 Staphylococcus aureus subsp aureus EMRSA16, a genome-scale metabolic model of Staphylococcus aureus subsp aureus EMRSA16: subsystems with one or two reactions

1. Salicylate hydroxylase (EC 1.14.13.1)
   1-Hydroxy-2-naphthoate + 2 H+ + NADH + O2 -> 1,2-Naphthalenediol + CO2 + H2O + NAD+  (cytosol)
   Genes: SIAG_RS16400
2. salicylate,NADH:oxygen oxidoreductase (1-hydroxylating, decarboxylating), EC 1.14.13.1
   H+ + NADH + O2 + Salicylic acid, o-Hydroxybenzoic acid -> Catechol + CO2 + H2O + NAD+  (cytosol)
   Genes: SIAG_RS16400
Subsystem: Polycyclic aromatic hydrocarbon degradation

1. 4-oxalocrotonate tautomerase, EC 5.3.2.6
   2-Hydroxymuconate <-> 4-Oxalocrotonate  (cytosol)
   Genes: SIAG_RS11370
Subsystem: Benzoate degradation

1. 4-Hydroxy-L-threonine synthase, EC 4.2.3.1
   H2O + O-Phospho-4-hydroxy-L-threonine -> 4-Hydroxy-L-threonine + phosphate  (cytosol)
   Genes: SIAG_RS11210
2. Pyridoxine biosynthesis glutamine amidotransferase, EC 2.4.2.-
   Glyceraldehyde 3-phosphate + L-glutamine + D-ribulose 5-phosphate(2-) -> L-glutamate + 3 H2O + H+ + phosphate + Pyridoxal 5-phosphate  (cytosol)
   Genes: SIAG_RS07425 or SIAG_RS07420
Subsystem: Vitamin B6 metabolism

1. 4-Nitrophenyl phosphate phosphohydrolase, EC 3.1.3.1, 3.1.3.2, 3.1.3.41
   4-nitrophenyl phosphate(2-) + H2O -> H+ + phosphate + 4-Hydroxynitrobenzene, p-Nitrophenol  (cytosol)
   Genes: SIAG_RS17940
2. Acylamide aminohydrolase, EC 3.5.1.4
   Benzamide + H2O -> benzoate + Ammonium  (cytosol)
   Genes: SIAG_RS15075
Subsystem: Aminobenzoate degradation

1. D-arabino-3-Hexulose 6-phosphate formaldehyde-lyase, EC 4.1.2.43
   formaldehyde + D-ribulose 5-phosphate(2-) <-> D-arabino-6-Phospho-hex-3-ulose  (cytosol)
   Genes: SIAG_RS07685
2. 6-phospho-3-hexuloisomerase, EC 5.3.1.27
   D-arabino-6-Phospho-hex-3-ulose <-> D-Fructose 6-phosphate  (cytosol)
   Genes: SIAG_RS07690
Subsystem: Methane metabolism

1. Cytochrome Cbb3 oxidase (Ubiquinol), EC 1.10.3.10
   4 H+ [cytosol] + 0.5 O2 [cytosol] + Ubiquinol-8 [cytosol] -> H2O [cytosol] + 4 H+ [extracellular space] + Ubiquinone-8 [cytosol]
   Genes: 585154.3.974_10.peg or 585154.3.975_9.peg or 585154.3.976_11.peg or 585154.3.977_12.peg
2. Inorganic Diphosphatase, EC 3.6.1.1
   H2O + Diphosphate -> H+ + 2 phosphate  (cytosol)
   Genes: SIAG_RS14530
Subsystem: Oxidative phosphorylation

1. glutamyl-tRNA reductase, EC 1.2.1.70
   L-Glutamyl-tRNA(Glu) + H+ + NADPH -> L-Glutamate 1-semialdehyde + NADP+ + tRNA (Glu)  (cytosol)
   Genes: SIAG_RS13130
2. Glutamyl-tRNA synthetase, EC 6.1.1.17
   ATP + L-glutamate + tRNA (Glu) -> AMP + L-Glutamyl-tRNA(Glu) + Diphosphate  (cytosol)
   Genes: SIAG_RS07470
Subsystem: tRNA Charging

1. GTP Cyclohydrolase I, EC 3.5.4.16
   GTP + H2O -> 7,8-dihydroneopterin 3-triphosphate(4-) + Formate + H+  (cytosol)
   Genes: 585154.3.528_2.peg
Subsystem: Tetrahydrobiopterin metabolism

1. Carboxylic Acid Dissociation, EC 4.2.1.1
   CO2 + H2O <-> H+ + Bicarbonate  (cytosol)
Subsystem: Miscellaneous

1. Cystathionine Gamma-Lyase, EC 4.4.1.1
   H2O + selenomethionine <-> 2-Oxobutanoate + Methaneselenol + Ammonium  (cytosol)
   Genes: 585154.3.415.peg
Subsystem: Selenoamino acid metabolism

1. isochorismatase, EC 3.3.2.1
   H2O + Isochorismate -> 2,3-Dihydro-2,3-dihydroxybenzoate + Pyruvate  (cytosol)
   Genes: SIAG_RS18030
Subsystem: Biosynthesis of siderophore group nonribosomal peptides

1. nitric oxide dioxygenase, EC 1.14.12.17
   NADH + 2 Nitric oxide + 2 O2 -> H+ + NAD+ + 2 Nitrate  (cytosol)
   Genes: 585154.3.186_88.peg
2. nitric oxide dioxygenase, EC 1.14.12.17
   NADPH + 2 Nitric oxide + 2 O2 -> H+ + NADP+ + 2 Nitrate  (cytosol)
   Genes: 585154.3.186_88.peg
Subsystem: Nitrogen metabolism

1. RE1944, EC 2.3.1.65
   ATP + Lipoate <-> lipoyl-AMP(1-) + Diphosphate  (cytosol)
   Genes: SIAG_RS06480 or SIAG_RS09635
Subsystem: Lipoate metabolism

1. sulfite reductase (NADPH2), EC 1.8.1.2
   5 H+ + 3 NADPH + Sulfite -> 3 H2O + Hydrogen sulfide + 3 NADP+  (cytosol)
   Genes: 585154.3.2686_15.peg or 585154.3.2687_15.peg
2. Thioredoxin reductase (EC 1.8.1.9)
   H+ + NADPH + Oxidized thioredoxin <-> NADP+ + Reduced thioredoxin  (cytosol)
   Genes: SIAG_RS16755 or SIAG_RS11905 or SIAG_RS08775
Subsystem: Sulfur metabolism

1. Peptide-methionine thioredoxin-disulfide S-oxidoreductase
   H2O + Peptide-L-methionine + Oxidized thioredoxin <-> Peptide-L-methionine (R)-S-oxide + Reduced thioredoxin  (cytosol)
   Genes: SIAG_RS0104340
Subsystem: Others